Pathway: Sesquiterpenoid and triterpenoid biosynthesis - Burkholderia thailandensis 2002721643
KEGG pathway bthl00909
Organism: Burkholderia thailandensis 2002721643 (Prokaryotes > Bacteria > Betaproteobacteria > Burkholderia)
Derived from the reference map by orthology, which does not show that the pathway is active here.
Class: Metabolism > Metabolism of terpenoids and polyketides

Sesquiterpenoids (C15 terpenoids) are a group of terpenoids consisting of three isoprene units. They are derive from farnesyl diphosphate (FPP) and can be cyclized to produce various skeletal structures. Sesquiterpenoid biosynthesis begins with the loss of diphosphate from FPP under the action of sesquiterpene synthesis enzymes, generating an allylic cation that is highly susceptible to intramolecular attacks. Cyclization of the farnesyl cation may take place onto either of the remaining double bonds with the result that 6-, 10-, or 11-membered rings may be formed. Many sesquiterpenoids have been isolated from plants, fungi, marine organisms, and Streptomyces species. This map shows a few examples of acyclic and cyclic sesquiterpenoids.

Reactions:
* trans,trans-Farnesyl diphosphate => Presqualene diphosphate. 2 trans,trans-Farnesyl diphosphate <=> Diphosphate + Presqualene diphosphate (R00702, EC 2.5.1.21). Catalysed by farnesyl-diphosphate farnesyltransferase: BG87_4897.
* Presqualene diphosphate => Squalene. Presqualene diphosphate + NADPH + H+ <=> Diphosphate + Squalene + NADP+ (R02872, EC 2.5.1.21). Catalysed by farnesyl-diphosphate farnesyltransferase: BG87_4897.
* Squalene <=> Diploptene (R07322, EC 5.4.99.17). Catalysed by squalene-hopene/tetraprenyl-beta-curcumene cyclase: shc (BG87_5103).
* Squalene => Diplopterol. Squalene + H2O <=> Diplopterol (R07323, EC 4.2.1.129). Catalysed by squalene-hopene/tetraprenyl-beta-curcumene cyclase: shc.
